One subsystem of ccme_p (ZOROLOLO/Chroococcidiopsis_GEM), a genome-scale metabolic model of an organism or community that the file does not name: 7 reactions and 8 genes.

- H2O + 2 ATP + H2CO3 + L-Glutamine -> Phosphate + 2 H+ + 2 ADP + Carbamoylphosphate + L-Glutamate in the cytosol. hydrogen-carbonate:L-glutamine amido-ligase (ADP-forming, carbamate-phosphorylating) (EC 6.3.5.5), encoded by NZ_CP083761_1_1087 and NZ_CP083761_1_1668. KEGG R00575; MetaNetX MNXR96485.
- Carbamoylphosphate + L-Aspartate <-> Phosphate + H+ + N-Carbamoyl-L-aspartate in the cytosol. Carbamoyl-phosphate:L-aspartate carbamoyltransferase (EC 2.1.3.2), encoded by NZ_CP083761_1_2215. KEGG R01397; MetaNetX MNXR96080.
- H2O + S-Dihydroorotate <-> H+ + N-Carbamoyl-L-aspartate in the cytosol. (S)-Dihydroorotate amidohydrolase (EC 3.5.2.3), encoded by NZ_CP083761_1_3832 or NZ_CP083761_1_3835. KEGG R01993; MetaNetX MNXR97428.
- PRPP + Orotate -> PPi + H+ + Orotidylic acid in the cytosol. Orotidine-5'-phosphate:diphosphate phospho-alpha-D-ribosyl-transferase (EC 2.4.2.10), encoded by NZ_CP083761_1_1276 or NZ_CP083761_1_5501. KEGG R01870; MetaNetX MNXR102231.
- H+ + Orotidylic acid -> CO2 + UMP in the cytosol. orotidine-5'-phosphate carboxy-lyase (UMP-forming) (EC 4.1.1.23), encoded by NZ_CP083761_1_1225 or NZ_CP083761_1_5501. KEGG R00965; MetaNetX MNXR102190.
- NH3 + 2 ATP + H2CO3 -> Phosphate + 2 H+ + 2 ADP + Carbamoylphosphate in the cytosol. rxn07456 (EC 6.3.5.5), encoded by NZ_CP083761_1_1087 and NZ_CP083761_1_1668. KEGG R07641; MetaNetX MNXR96486.
- PRPP + 5-FU -> PPi + 5-Fluorouridine monophosphate in the cytosol. 5-fluorouridine monophosphate:diphosphate phospho-alpha-D-ribosyl-transferase (EC 2.4.2.10), encoded by NZ_CP083761_1_1276 or NZ_CP083761_1_5501. KEGG R08231; MetaNetX MNXR95071.

Genes: NZ_CP083761_1_1087, NZ_CP083761_1_1668, NZ_CP083761_1_1225, NZ_CP083761_1_5501, NZ_CP083761_1_2215, NZ_CP083761_1_1276, NZ_CP083761_1_3832, NZ_CP083761_1_3835

Subsystem: UMP biosynthesis III